One subsystem of 2702.505 (emmamglass/bacterialvaginosis_interactions), a genome-scale metabolic model of Gardnerella vaginalis: 15 reactions and 16 genes.
The model file names no subsystems; reactions are grouped by the subsystem or pathway that their identifiers have in BiGG, VMH, KEGG or MetaCyc, so a group may be only a fragment of its pathway.
The model names genes by KEGG entries, such as gvg:HMPREF0421_20527. These are probably homologs, not this organism's own genes.

1. 3-Mercaptolactate:NAD+ oxidoreductase, EC 1.1.1.27
   3-Mercaptolactate + NAD <-> NADH + H+ + Mercaptopyruvate  (cytosol)
   Genes: gvg:HMPREF0421_20527 or gvh:HMPREF9231_0845

2. CGT, EC 2.6.1.1, 2.6.1.3
   Mercaptopyruvate + L-Glutamate <-> L-Cysteine + 2-Oxoglutarate  (cytosol)
   Genes: gvg:HMPREF0421_20325

3. L-Cysteate:2-oxoglutarate aminotransferase, EC 2.6.1.1
   L-Cysteate + 2-Oxoglutarate <-> 3-Sulfopyruvate + L-Glutamate  (cytosol)
   Genes: gvg:HMPREF0421_20325

4. 3-Sulfino-L-Alanine:2-Oxoglutarate Aminotransferase, EC 2.6.1.1
   3-Sulfinoalanine + 2-Oxoglutarate <-> 3-Sulfinopyruvate + L-Glutamate  (cytosol)
   Genes: gvg:HMPREF0421_20325

5. Serine Acetyltransferase, EC 2.3.1.30
   Acetyl-CoA + L-Serine <-> O-Acetyl-L-serine + CoA  (cytosol)
   Genes: mpl:Mpal_1220 or gvh:HMPREF9231_0552

6. Cysteine Synthase, EC 2.5.1.47, 2.5.1.65
   H2S + O-Acetyl-L-serine -> Acetate + L-Cysteine  (cytosol)
   Genes: gvg:HMPREF0421_21031 or pfla:Pflav_073950

7. 5'-methylthioadenosine nucleosidase, EC 3.2.2.16, 3.2.2.9
   5-Methylthioadenosine + H2O <-> 5-Methylthio-D-ribose + Adenine  (cytosol)
   Genes: gvg:HMPREF0421_20379 or gvh:HMPREF9231_1204

8. S-Adenosyl-L-homocysteine homocysteinylribohydrolase, EC 3.2.2.9
   H2O + S-Adenosyl-homocysteine <-> S-Ribosylhomocysteine + Adenine  (cytosol)
   Genes: gvg:HMPREF0421_20379 or gvh:HMPREF9231_1204

9. S-(5-deoxy-D-ribos-5-yl)-L-homocysteine homocysteine-lyase[(4S)-4,5-dihydroxypentan-2,3-dione-forming], EC 4.4.1.21
   S-Ribosylhomocysteine -> N-(3-Oxododecanoyl)homoserine lactone + Homocysteine  (cytosol)
   Genes: gvg:HMPREF0421_20913

10. ADENOSYLHOMOCYSTEINASE-RXN, EC 3.3.1.1
   H2O + S-Adenosyl-homocysteine <-> Homocysteine + Adenosine  (cytosol)
   Genes: gvh:HMPREF9231_1173

11. 5-Methyltetrahydropteroyltriglutamate---Homocysteine S-Methyltransferase, EC 2.1.1.14
   5-Methyltetrahydropteroyltri-L-glutamate + Homocysteine -> L-Methionine + Tetrahydropteroyltri-L-glutamate  (cytosol)
   Genes: gvh:HMPREF9231_0819

12. 5-Methyltetrahydrofolate:L-homocysteine S-methyltransferase, EC 2.1.1.13
   Homocysteine + 5-Methyltetrahydrofolate <-> L-Methionine + Tetrahydrofolate  (cytosol)
   Genes: daa:AKL17_2636

13. Methionine Adenosyltransferase, EC 2.5.1.6
   H2O + ATP + L-Methionine -> Phosphate + PPi + S-Adenosyl-L-methionine + H+  (cytosol)
   Genes: gvg:HMPREF0421_20762

14. DNA (cytosine-5-)-methyltransferase, EC 2.1.1.37
   S-Adenosyl-L-methionine + DNA cytosine <-> S-Adenosyl-homocysteine + DNA 5-methylcytosine + H+  (cytosol)
   Genes: ank:AnaeK_3948

15. L-Serine hydro-lyase (deaminating), EC 4.3.1.17
   L-Serine <-> Dehydroalanine + H2O  (cytosol)
   Genes: gvg:HMPREF0421_20456

Subsystem: Cysteine and methionine metabolism